superpathway of chorismate metabolism in Lachnospiraceae bacterium 3_1_46FAA
Subsystem of 665950.0 (lanl/friendlyNets), a genome-scale metabolic model of Lachnospiraceae bacterium 3_1_46FAA. It holds 3 reactions and 1 gene.
The model file names no subsystems; reactions are grouped by the subsystem or pathway that their identifiers have in BiGG, VMH, KEGG or MetaCyc, so a group may be only a fragment of its pathway.

- H2O + GTP → Formate + H+ + 7,8-Dihydroneopterin 3'-triphosphate in the cytosol. GTP 7,8-8,9-dihydrolase (EC 3.5.4.16), encoded by EGG88969.1.
- 1-4-Dihydroxy-2-naphthoate + Farnesylfarnesylgeraniol → 2-Demethylmenaquinol 8 + CO2 + PPi in the cytosol. 1,4-dihydroxy-2-naphthoate octaprenyltransferase (EC 2.5.1.74), no gene assigned.
- S-Adenosyl-L-methionine + 2-Demethylmenaquinol 8 → S-Adenosyl-homocysteine + H+ + Menaquinol 8 in the cytosol. S-adenosylmethione:2-demthylmenaquinole methyltransferase (menaquinone 8) (EC 2.1.1.163), no gene assigned.